Gut microbiome atlas model msp_0262: Glycerophospholipid metabolism
Organism: Ruminococcus callidus (metagenomic species pangenome msp_0262)
13 reactions.
The model file names no subsystems; reactions are grouped by the subsystem or pathway that their identifiers have in BiGG, VMH, KEGG or MetaCyc, so a group may be only a fragment of its pathway.

1. sn-Glycero-3-phosphocholine glycerophosphohydrolase, EC 3.1.4.2, 3.1.4.46
   H2O + Glycerophosphocholine => Glycerol-3-phosphate + Choline  (cytosol)

2. sn-Glycerol-3-phosphate:(acceptor) 2-oxidoreductase, EC 1.1.99.5
   FAD + Glycerol-3-phosphate <=> Glycerone-phosphate + FADH2  (cytosol)

3. sn-Glycerol-3-phosphate:NAD+ 2-oxidoreductase, EC 1.1.1.8, 1.1.1.94, 1.1.1.261
   NADH + H+ + Glycerone-phosphate => NAD + Glycerol-3-phosphate  (cytosol)

4. CTP:sn-glycerol-3-phosphate cytidylyltransferase, EC 2.7.7.39
   CTP + Glycerol-3-phosphate <=> PPi + CDPglycerol  (cytosol)

5. CDPdiacylglycerol:sn-glycerol-3-phosphate 3-phosphatidyltransferase, EC 2.7.8.5
   Glycerol-3-phosphate + CDP-diacylglycerol => CMP + Phosphatidylglycerophosphate  (cytosol)

6. sn-Glycero-3-phosphoethanolamine glycerophosphohydrolase, EC 3.1.4.2, 3.1.4.46
   H2O + Glycerophosphoethanolamine => Glycerol-3-phosphate + Aminoethanol  (cytosol)

7. CTP:choline-phosphate cytidylyltransferase, EC 2.7.7.15
   CTP + Phosphocholine <=> PPi + CDPcholine  (cytosol)

8. CTP:phosphatidate cytidyltransferase, EC 2.7.7.41
   CTP + 1,2-diacyl-sn-glycerol 3-phosphate <=> PPi + CDP-diacylglycerol  (cytosol)

9. rxn06233, EC 1.1.1.101
   NADPH + H+ + Acylglycerone phosphate => NADP + 1-Acyl-sn-glycerol 3-phosphate  (cytosol)

10. cardiolipin synthase, EC 2.7.8.-
   2 Phosphatidylglycerol <=> Glycerol + Cardiolipin  (cytosol)

11. S-Adenosyl-L-methionine:ethanolamine-phosphate N-methyltransferase, EC 2.1.1.103
   S-Adenosyl-L-methionine + Phosphoethanolamine => S-Adenosyl-homocysteine + H+ + N-Methylethanolamine phosphate  (cytosol)

12. S-Adenosyl-L-methionine:phosphodimethylethanolamine, EC 2.1.1.103
   S-Adenosyl-homocysteine + H+ + Phosphocholine => S-Adenosyl-L-methionine + Phosphodimethylethanolamine  (cytosol)

13. S-Adenosyl-L-methionine:methylethanolamine phosphate, EC 2.1.1.103
   S-Adenosyl-L-methionine + N-Methylethanolamine phosphate => S-Adenosyl-homocysteine + H+ + Phosphodimethylethanolamine  (cytosol)